# De Novo Triacylglycerol Biosynthesis TG(20:4(8Z,11Z,14Z,17Z)/22:6(4Z,7Z,10Z,13Z,16Z,19Z)/24:1(15Z)) (SMP0092201, PW093222)

Organism: Rattus norvegicus
Category: Metabolic

## Summary
A triglyceride (TG, triacylglycerol, TAG, or triacylglyceride) is an ester derived from glycerol and three fatty acids. Triglycerides are the main constituents of body fat in humans and other animals, as well as vegetable fat. They are also present in the blood to enable the bidirectional transference of adipose fat and blood glucose from the liver, and are a major component of human skin oils (Wikipedia). De novo biosynthesis of triglycerides is also known as the phosphatidic acid pathway, and it is mainly associated with the liver and adipose tissue. All membrane-localized enzymes are coloured dark green in the image. First, dihydroxyacetone phosphate (or glycerone phosphate) from glycolysis is used by the cytosolic enzyme glycerol-3-phosphate dehydrogenase [NAD(+)] to synthesize sn-glycerol 3-phosphate. Second, the mitochondrial outer membrane enzyme glycerol-3-phosphate acyltransferase esterifies an acyl-group to the sn-1 position of sn-glycerol 3-phosphate to form 1-acyl-sn-glycerol 3-phosphate (lysophosphatidic acid or LPA). The next three steps are localized to the endoplasmic reticulum membrane. The enzyme 1-acyl-sn-glycerol-3-phosphate acyltransferase converts LPA into phosphatidic acid (1,2-diacyl-sn-glycerol 3-phosphate) by esterifying an acyl-group to the sn-2 position of the glycerol backbone. Next, magnesium-dependent phosphatidate phosphatase catalyzes the conversion of phosphatidic acid into diacylglycerol. Last, the enzyme diacylglycerol O-acyltransferase synthesizes triacylglycerol from diacylglycerol and a fatty acyl-CoA.

## Proteins
Glycerol-3-phosphate dehydrogenase [NAD(+)] (Gpd1l, D3ZAP9); Glycerol-3-phosphate acyltransferase 2, mitochondrial (Gpat2, D3ZI76); 1-acylglycerol-3-phosphate O-acyltransferase 1; Lipin 2; Diacylglycerol O-acyltransferase 1 (Dgat1, Q9ERM3)

## Metabolites
Coenzyme A; DG(20:4(8Z,11Z,14Z,17Z)/22:6(4Z,7Z,10Z,13Z,16Z,19Z)/0:0); Dihydroxyacetone phosphate; Docosahexaenoyl-CoA; Eicosatetraenoyl-CoA; Glycerol 3-phosphate; Hydrogen Ion; LPA(20:4(8Z,11Z,14Z,17Z)/0:0); NAD; NADH; Nervonoyl-CoA; PA(20:4(8Z,11Z,14Z,17Z)/22:6(4Z,7Z,10Z,13Z,16Z,19Z)); Phosphate; TG(20:4(8Z,11Z,14Z,17Z)/22:6(4Z,7Z,10Z,13Z,16Z,19Z)/24:1(15Z)); Water

## Reactions and transport
1. NADH + Dihydroxyacetone phosphate + Hydrogen Ion => NAD + Glycerol 3-phosphate; catalyst: Glycerol-3-phosphate dehydrogenase [NAD(+)], cytoplasmic (Gpd1l)
2. Eicosatetraenoyl-CoA + Glycerol 3-phosphate => Coenzyme A + LPA(20:4(8Z,11Z,14Z,17Z)/0:0); catalyst: Glycerol-3-phosphate acyltransferase 2, mitochondrial (Gpat2)
3. Transport: LPA(20:4(8Z,11Z,14Z,17Z)/0:0) [Mitochondrial Outer Membrane] => LPA(20:4(8Z,11Z,14Z,17Z)/0:0) [Endoplasmic Reticulum Membrane]
4. Docosahexaenoyl-CoA + LPA(20:4(8Z,11Z,14Z,17Z)/0:0) => Coenzyme A + PA(20:4(8Z,11Z,14Z,17Z)/22:6(4Z,7Z,10Z,13Z,16Z,19Z)); catalyst: 1-acylglycerol-3-phosphate O-acyltransferase 1
5. Water + PA(20:4(8Z,11Z,14Z,17Z)/22:6(4Z,7Z,10Z,13Z,16Z,19Z)) => DG(20:4(8Z,11Z,14Z,17Z)/22:6(4Z,7Z,10Z,13Z,16Z,19Z)/0:0) + Phosphate; catalyst: Lipin 2
6. Nervonoyl-CoA + DG(20:4(8Z,11Z,14Z,17Z)/22:6(4Z,7Z,10Z,13Z,16Z,19Z)/0:0) => Coenzyme A + TG(20:4(8Z,11Z,14Z,17Z)/22:6(4Z,7Z,10Z,13Z,16Z,19Z)/24:1(15Z)); catalyst: Diacylglycerol O-acyltransferase (Dgat1)

## Linked pathways
Glycolysis via Dihydroxyacetone phosphate